Unassigned in Acinetobacter baumannii AB0057
Subsystem of AGORA 1.03 Acinetobacter baumannii AB0057, a genome-scale metabolic model of Acinetobacter baumannii AB0057. It holds 6 reactions and 10 genes.

1. Propanoate:CoA ligase (AMP-forming) irreversible
   ATP + H+ + propionate → Propinol adenylate + Diphosphate  (cytosol)
   Genes: g.1744.peg.2738

2. Propinol Adenylate:Coa Ligase (AMP-Forming) Ec:6.2.1.17 Ec:6.2.1.1
   Propinol adenylate + CoA ⇌ AMP + H+ + Propanoyl-CoA  (cytosol)
   Genes: g.1744.peg.2738

3. D-Glyceraldehyde:NAD+ Oxidoreductase Ec:1.2.1.3
   D-Glyceraldehyde + H2O + NAD+ ⇌ D-glycerate + 2 H+ + NADH  (cytosol)
   Genes: g.1744.peg.1649 or g.1744.peg.1403 or g.1744.peg.706 or g.1744.peg.16 or g.1744.peg.1796

4. ATP:(R)-Glycerate 3-Phosphotransferase Ec:2.7.1.31
   ATP + D-glycerate → 3-Phospho-D-glycerate + ADP + H+  (cytosol)
   Genes: g.1744.peg.2179 or g.1744.peg.2797

5. Isocitrate:NADP+ Oxidoreductase (Decarboxylating) Ec:1.1.1.42
   Isocitrate + NADP+ ⇌ oxalatosuccinate(3-) + H+ + NADPH  (cytosol)
   Genes: g.1744.peg.2025 or g.1744.peg.2916

6. Oxalosuccinate:NADP+ Oxidoreductase (Decarboxylating) Ec:1.1.1.42
   oxalatosuccinate(3-) + H+ → 2-Oxoglutarate + CO2  (cytosol)
   Genes: g.1744.peg.2916 or g.1744.peg.2025

Genes: g.1744.peg.2916, g.1744.peg.2025, g.1744.peg.2738, g.1744.peg.2179, g.1744.peg.2797, g.1744.peg.1649, g.1744.peg.1403, g.1744.peg.706, g.1744.peg.16, g.1744.peg.1796